Exchange and demand reactions in an organism or community that the file does not name
Subsystem of filtered-Reactions.tbl (DriesClose/Validation-PaRMMoSaHN), a genome-scale metabolic model of an organism or community that the file does not name. It holds 187 reactions.

Boundary reactions, extracellular space, leaves the system: TRHL; Phosphate; L-Glutamate; D-Glucose; Heme; Mn2+; Zn2+; L-Lysine; L-Aspartate; Sulfate; L-Arginine; L-Glutamine; Ornithine; Urea; Choline; D-Ribose; L-Leucine; Galactose; Putrescine; L-Histidine; L-Proline; Co2+; Xylose; L-Valine; L-Threonine; Maltose; Nitrate; Taurine; L-Arabinose; Ni2+; Spermidine; H2S2O3; Thiamin; L-Isoleucine; Carnitine; BET; Vitamin B12; crotonobetaine; fe3; H+; Uracil; Cytidine; Uridine; XAN; Guanosine; L-Malate; Na+; Citrate; L-Alanine; L-Methionine; BIOT; Riboflavin; L-Cysteine; L-Tyrosine; L-Phenylalanine; L-Serine; PAN; NH3; Pyruvate; Glycolate; N-Acetyl-D-glucosamine; Acetate; D-Alanine; Arsenite; L-Asparagine; Ca2+; Cd2+; CELB; Cu2+; Fe2+; D-Fructose; Fumarate; GABA; GLUM; GLCN; D-Glucarate; Glucuronate; Glycerol; Glycine; L-Inositol; K+; LACT; L-Lactate; D-Mannose; Melibiose; D-Mannitol; Molybdate; Propionate; PPi; Puromycin; L-Rhamnose; Salicin; Sorbitol; D-Serine; Succinate; Sucrose; L-Tryptophan; D-Galacturonate; Xanthosine; 2-keto-3-deoxygluconate; Butyrate; Ribitol; L-Fucose; L-Ascorbate; Cl-; Deoxyguanosine; D-Lactate; Deoxyuridine; Decanoate; ddca; Myristic acid; tetradecenoate; Palmitate; hexadecenoate; ocdca; octadecenoate; Hexanoate; octanoate; D-Galactonate; Hg2+; Maltotetraose; Mg; S-Adenosyl-L-methionine; Pb; D-Arabinose; CoA; Maltoheptaose; Maltodextrin; Benzoate; Xylitol; Itaconate; NAD; mql7; Menaquinone 7; methymenaquinol 7; methylmenaquinone 7; Arsenate; Stachyose; GTP; Deoxycholate; Cholate; Folate; Maltotridecaose-e0; H2O; Maltooctaose-e0; Maltohexaose-e0; Maltoundecaose-e0; starch (n=27, 3xalpha1-6, 23xalpha1-4)-e0; Amylotriose; starch (n=19, 3xalpha1-6, 15xalpha1-4)-e0.
Boundary reactions, extracellular space, leaves the system: N-Acetyl-D-chondrosamine; 6-deoxy-6-sulfo-D-glucopyranose; (S)-2,3-Dihydroxypropane-1-sulfonate-e0; Cellotetraose; Cellulose-e0; Xylan-b-1-4-e0; Glycogen; CO2; O2; 5-Methylthio-D-ribose; (R)-1,2-Propanediol; 1,2-Propanediol; Acetaldehyde; HCN; DMSO; Methyl sulfide; Ethanol; Formaldehyde; D-Glyceraldehyde; H2O2; H2S; H2; indol; Nitrous oxide; NO; Propanal; (CH3)3NO; MTTL; Methane; CO; Methanol; N2; hn; n-Butanol; Acetone; 1,3-Propanediol.
Boundary reactions, cytosol, leaves the system: p-Cresol.